1121088.10 (emmamglass/ProbioticsAndWomensHealth): Pentose and glucuronate interconversions
Organism: Heyndrickxia coagulans DSM 1 = ATCC 7050
11 reactions and 14 genes.
The model file names no subsystems; reactions are grouped by the subsystem or pathway that their identifiers have in BiGG, VMH, KEGG or MetaCyc, so a group may be only a fragment of its pathway.
The model names genes by KEGG entries, such as bcoa:BF29_303. These are probably homologs, not this organism's own genes.

1. 2,5-dioxopentanoate:NADP+ 5-oxidoreductase, EC 1.2.1.26, 1.2.1.3
   2,5-Dioxopentanoate + H2O + NADP ⇌ NADPH + 2-Oxoglutarate + 2 H+  (cytosol)
   Genes: bcoa:BF29_303 or nas:GCU68_19520

2. 5-Dehydro-4-deoxy-D-glucuronate ketol-isomerase, EC 5.3.1.17
   5-Dehydro-4-deoxy-D-glucuronate ⇌ 2,5-Diketo-3-deoxy-D-gluconate  (cytosol)
   Genes: bcoa:BF29_1332

3. 2-Dehydro-3-deoxy-D-gluconate:NAD+ 5-oxidoreductase, EC 1.1.1.125, 1.1.1.127
   2-keto-3-deoxygluconate + NAD ⇌ 2,5-Diketo-3-deoxy-D-gluconate + NADH + H+  (cytosol)
   Genes: bcoa:BF29_1333 or tfr:BR63_10110

4. D-Altronate:NAD+ 3-oxidoreductase, EC 1.1.1.58
   D-Altronate + NAD ⇌ D-Tagaturonate + NADH + H+  (cytosol)
   Genes: sbu:SpiBuddy_3010 or bcoa:BF29_1337

5. D-Galacturonate aldose-ketose-isomerase, EC 5.3.1.12
   galacturonate ⇌ D-Tagaturonate  (cytosol)
   Genes: bcoa:BF29_1335

6. D-Altronate Hydro-Lyase (2-Dehydro-3-Deoxy-D-Gluconate-Forming), EC 4.2.1.7
   D-Altronate → H2O + 2-keto-3-deoxygluconate  (cytosol)
   Genes: bcoa:BF29_1336

7. GALU, EC 2.7.7.9
   UTP + Glucose-1-phosphate ⇌ PPi + UDP-glucose  (cytosol)
   Genes: bcoa:BF29_2849 or bcoa:BF29_3067

8. Xylulokinase, EC 2.7.1.17
   D-Lyxulose + ATP ⇌ ADP + H+ + D-Xylulose5-phosphate  (cytosol)
   Genes: bcoa:BF29_2870

9. Ribulose Phosphate 3 Epimerase, EC 5.-.-.-, 5.1.3.1, 5.1.3.22
   L-ribulose-5-phosphate ⇌ L-Xylulose 5-phosphate  (cytosol)
   Genes: awo:Awo_c08910

10. D-glucuronate aldose-ketose-isomerase, EC 5.3.1.12
   beta-D-Glucuronic acid ⇌ D-Fructuronate  (cytosol)
   Genes: bcoa:BF29_1335

11. L-Xylulose 1-Phosphate Glycolaldehyde-Lyase (Glycerone-Phosphate-Forming), EC 4.1.2.19
   L-Xylulose 1-phosphate ⇌ Glycerone-phosphate + Glycolaldehyde  (cytosol)
   Genes: bag:Bcoa_0132

Genes: bcoa:BF29_1333, tfr:BR63_10110, bcoa:BF29_303, nas:GCU68_19520, bcoa:BF29_1332, sbu:SpiBuddy_3010, bcoa:BF29_1337, bcoa:BF29_1336, bcoa:BF29_2849, bcoa:BF29_3067, bcoa:BF29_2870, awo:Awo_c08910, bcoa:BF29_1335, bag:Bcoa_0132